Cardiolipin Biosynthesis CL(18:0/20:4(5Z,8Z,11Z,14Z)/22:6(4Z,7Z,10Z,13Z,16Z,19Z)/16:1(9Z)) (SMP0249879)

Organism: Homo sapiens
Category: Metabolite Pathway / Metabolic

Reactions among these elements:
1. Dihydroxyacetone phosphate + NADH => Glycerol 3-phosphate + NAD; catalyst: Glycerol-3-phosphate dehydrogenase [NAD(+)], cytoplasmic (GPD1)
2. LysoPA(18:0/0:0) + Arachidonyl-CoA => PA(18:0/20:4(5Z,8Z,11Z,14Z)) + Coenzyme A; catalyst: 1-Acyl-sn-glycerol-3-phosphate acyltransferase epsilon (AGPAT5)
3. Cytidine triphosphate + PA(18:0/20:4(5Z,8Z,11Z,14Z)) => Pyrophosphate + CDP-DG(18:0/20:4(5Z,8Z,11Z,14Z)); catalyst: Phosphatidate cytidylyltransferase 2 (CDS2)
4. CDP-DG(18:0/20:4(5Z,8Z,11Z,14Z)) + Glycerol 3-phosphate => PGP(18:0/20:4(5Z,8Z,11Z,14Z)) + Cytidine monophosphate; catalyst: CDP-diacylglycerol--glycerol-3-phosphate 3-phosphatidyltransferase, mitochondrial (PGS1)

Proteins:
Glycerol-3-phosphate dehydrogenase [NAD(+)], cytoplasmic (GPD1, P21695); 1-Acyl-sn-glycerol-3-phosphate acyltransferase epsilon (AGPAT5, Q9NUQ2); Phosphatidate cytidylyltransferase 2 (CDS2, O95674); CDP-diacylglycerol--glycerol-3-phosphate 3-phosphatidyltransferase, mitochondrial (PGS1, Q32NB8); Phosphatidylglycerophosphatase and protein-tyrosine phosphatase 1 (PTPMT1, Q8WUK0); Cardiolipin synthase (CRLS1, Q9UJA2); Glycerol-3-phosphate acyltransferase

Genes in the diagram:
GPAM

Metabolites:
Arachidonyl-CoA; CDP-DG(18:0/20:4(5Z,8Z,11Z,14Z)); CDP-DG(22:6(4Z,7Z,10Z,13Z,16Z,19Z)/16:1(9Z)); Coenzyme A; Cytidine monophosphate; Cytidine triphosphate; Dihydroxyacetone phosphate; Glycerol 3-phosphate; Heptadecanoyl-CoA; Hydrogen Ion; LysoPA(18:0/0:0); NAD; NADH; PA(18:0/20:4(5Z,8Z,11Z,14Z)); PG(16:0/16:0); PGP(18:0/20:4(5Z,8Z,11Z,14Z)); Phosphate; Pyrophosphate; Water

Summary:
Cardiolipin (CL) is an important component of the inner mitochondrial membrane where it constitutes about 20% of the total lipid composition. It is essential for the optimal function of numerous enzymes that are involved in mitochondrial energy metabolism (Wikipedia). Cardiolipin biosynthesis occurs mainly in the mitochondria, but there also exists an alternative synthesis route for CDP-diacylglycerol that takes place in the endoplasmic reticulum. This second route may supplement this pathway. All membrane-localized enzymes are coloured dark green in the image. First, dihydroxyacetone phosphate (or glycerone phosphate) from glycolysis is used by the cytosolic enzyme glycerol-3-phosphate dehydrogenase [NAD(+)] to synthesize sn-glycerol 3-phosphate. Second, the mitochondrial outer membrane enzyme glycerol-3-phosphate acyltransferase esterifies an acyl-group to the sn-1 position of sn-glycerol 3-phosphate to form 1-acyl-sn-glycerol 3-phosphate (lysophosphatidic acid or LPA). Third, the enzyme 1-acyl-sn-glycerol-3-phosphate acyltransferase converts LPA into phosphatidic acid (PA or 1,2-diacyl-sn-glycerol 3-phosphate) by esterifying an acyl-group to the sn-2 position of the glycerol backbone. PA is then transferred to the inner mitochondrial membrane to continue cardiolipin synthesis. Fourth, magnesium-dependent phosphatidate cytidylyltransferase catalyzes the conversion of PA into CDP-diacylglycerol. Fifth, CDP-diacylglycerol--glycerol-3-phosphate 3-phosphatidyltransferase synthesizes phosphatidylglycerophosphate (PGP). Sixth, phosphatidylglycerophosphatase and protein-tyrosine phosphatase dephosphorylates PGP to form phosphatidylglycerol (PG). Last, cardiolipin synthase catalyzes the synthesis of cardiolipin by transferring a phosphatidyl group from a second CDP-diacylglycerol to PG. It requires a divalent metal cation cofactor.

References:
PMID 16678169, PMID 21173190, PMID 22409430, PMID 16460752, PMID 24549054, PMID 7772607, PMID 14702039, PMID 17974005